Nicotinate and nicotinamide metabolism in Pseudomonas putida (strain BIRD-1)
Subsystem of Path2Models BMID000000142402, a genome-scale metabolic model of Pseudomonas putida (strain BIRD-1). It holds 20 reactions and 19 genes.
The model assigns no subsystems; reactions are grouped by the KEGG pathway of their KEGG reaction, so a group may be only a fragment of its pathway. Arrows are two-way because the pipeline did not curate directions.

1. Maleate cis-trans-isomerase, EC 5.2.1.1
   fumarate(2-) <=> maleate(2-)  (intracellular)
   Genes: PPUBIRD1_1866

2. L-aspartate:oxygen oxidoreductase, EC 1.4.3.16
   H(+) + hydrogen peroxide + Iminoaspartate <=> dioxygen + L-aspartate(1-)  (intracellular)
   Genes: PPUBIRD1_4131

3. L-aspartate:NADP+ oxidoreductase (deaminating), EC 1.4.1.21
   H(+) + H(+) + Iminoaspartate + NADPH <=> L-aspartate(1-) + NADP(+)  (intracellular)
   Genes: PPUBIRD1_4131

4. L-aspartate:NAD+ oxidoreductase (deaminating), EC 1.4.1.21
   H(+) + H(+) + NADH(2-) + Iminoaspartate <=> L-aspartate(1-) + NAD(+)  (intracellular)
   Genes: PPUBIRD1_4131

5. 6-hydroxynicotinate,NADH:oxygen oxidoreductase (3-hydroxylating, decarboxylating), EC 1.14.13.114
   2 H(+) + NADH(2-) + dioxygen + 6-hydroxynicotinate <=> CO(2) + H2O + NAD(+) + pyridine-2,5-diol  (intracellular)
   Genes: PPUBIRD1_1864

6. Nicotinate-nucleotide:pyrophosphate phosphoribosyltransferase (carboxylating), EC 2.4.2.19
   2 H(+) + 5-phosphoribosyl diphosphate + quinolinate(2-) <=> diphosphate(3-) + CO(2) + nicotinate beta-D-ribonucleotide  (intracellular)
   Genes: PPUBIRD1_0831

7. Deamino-NAD+ nucleotidohydrolase, EC 3.6.1.22, 3.6.1.9
   H2O + deamido-NAD(2-) <=> 2 H(+) + AMP + nicotinate beta-D-ribonucleotide  (intracellular)
   Genes: PPUBIRD1_1791

8. Nicotinate D-ribonucleotide phosphohydrolase, EC 3.1.3.5
   nicotinate beta-D-ribonucleotide + H2O <=> beta-D-ribosylnicotinate + phosphate  (intracellular)
   Genes: PPUBIRD1_3154 or PPUBIRD1_3995 or PPUBIRD1_4143

9. ATP:nicotinamide-nucleotide adenylyltransferase, EC 2.7.7.1, 2.7.7.18
   H(+) + nicotinate beta-D-ribonucleotide + ATP <=> diphosphate(3-) + deamido-NAD(2-)  (intracellular)
   Genes: PPUBIRD1_4593

10. deamido-NAD+:ammonia ligase (AMP-forming), EC 6.3.1.5, 6.3.5.1
   H(+) + diphosphate(3-) + AMP + NAD(+) <=> NH4(+) + ATP + deamido-NAD(2-)  (intracellular)
   Genes: PPUBIRD1_4657

11. Deamido-NAD+:L-glutamine amido-ligase (AMP-forming), EC 6.3.1.5, 6.3.5.1
   H2O + ATP + deamido-NAD(2-) + L-glutamine zwitterion <=> H(+) + diphosphate(3-) + AMP + NAD(+) + L-glutamate  (intracellular)
   Genes: PPUBIRD1_4657

12. NAD+ phosphohydrolase, EC 3.6.1.22, 3.6.1.9, 6.5.1.2
   H2O + NAD(+) <=> 2 H(+) + AMP + beta-nicotinamide D-ribonucleotide  (intracellular)
   Genes: PPUBIRD1_1791

13. ATP:nicotinamide-nucleotide adenylyltransferase, EC 2.7.7.1, 2.7.7.18
   H(+) + ATP + beta-nicotinamide D-ribonucleotide <=> diphosphate(3-) + NAD(+)  (intracellular)
   Genes: PPUBIRD1_4593

14. ATP:NAD+ 2'-phosphotransferase, EC 2.7.1.23
   H(+) + NADP(+) + ADP <=> ATP + NAD(+)  (intracellular)
   Genes: PPUBIRD1_3639 or PPUBIRD1_0184 or PPUBIRD1_0185 or PPUBIRD1_0186 or PPUBIRD1_3503

15. NADPH:NAD+ oxidoreductase, EC 1.6.1.1, 1.6.1.2
   NADPH + NAD(+) <=> NADH(2-) + NADP(+)  (intracellular)
   Genes: PPUBIRD1_3503 or PPUBIRD1_0184 or PPUBIRD1_0185 or PPUBIRD1_0186 or PPUBIRD1_3639

16. Nicotinate D-ribonucleotide:diphosphate phosphoribosyltransferase, EC 2.4.2.11
   H(+) + nicotinate + 5-phosphoribosyl diphosphate <=> diphosphate(3-) + nicotinate beta-D-ribonucleotide  (intracellular)
   Genes: PPUBIRD1_4656

17. Nicotinamide ribonucleotide phosphohydrolase, EC 3.1.3.5
   H2O + beta-nicotinamide D-ribonucleotide <=> beta-nicotinamide D-riboside + phosphate  (intracellular)
   Genes: PPUBIRD1_3154 or PPUBIRD1_3995 or PPUBIRD1_4143

18. Nicotinamide amidohydrolase, EC 3.5.1.19
   H2O + nicotinamide <=> NH4(+) + nicotinate  (intracellular)
   Genes: PPUBIRD1_2129

19. glycerone phosphate:iminosuccinate alkyltransferase (cyclizing), EC 2.5.1.72
   Iminoaspartate + glycerone phosphate <=> 2 H2O + quinolinate(2-) + phosphate  (intracellular)
   Genes: PPUBIRD1_1269

20. N-formylmaleamic acid amidohydrolase, EC 3.5.1.106
   H2O + N-formylmaleamate <=> H(+) + formate + maleamate  (intracellular)
   Genes: PPUBIRD1_1865

Genes: PPUBIRD1_1866, PPUBIRD1_1791, PPUBIRD1_4131, PPUBIRD1_1269, PPUBIRD1_0831, PPUBIRD1_1864, PPUBIRD1_3154, PPUBIRD1_3995, PPUBIRD1_4143, PPUBIRD1_4593, PPUBIRD1_4657, PPUBIRD1_4656, PPUBIRD1_2129, PPUBIRD1_3639, PPUBIRD1_0184, PPUBIRD1_0185, PPUBIRD1_0186, PPUBIRD1_3503, PPUBIRD1_1865